Path2Models BMID000000140846: Aminoacyl-tRNA biosynthesis
Organism: Zymomonas mobilis subsp. mobilis (strain NCIB 11163)
22 reactions and 25 genes.
The model assigns no subsystems; reactions are grouped by the KEGG pathway of their KEGG reaction, so a group may be only a fragment of its pathway. Arrows are two-way because the pipeline did not curate directions.

- (6S)-5,6,7,8-tetrahydrofolate + N-formylmethionyl-tRNA(fMet) <-> 10-formyltetrahydrofolate(2-) + Met-tRNA(Met) in the intracellular. 10-Formyltetrahydrofolate:L-methionyl-tRNA N-formyltransferase (EC 2.1.2.9), encoded by Za10_0475.
- H(+) + diphosphate(3-) + AMP + Met-tRNA(Met) <-> ATP + L-methionine zwitterion + tRNA(Met) in the intracellular. L-Methionine:tRNAMet ligase (AMP-forming) (EC 6.1.1.10), encoded by Za10_0226.
- H(+) + ATP + L-cysteine zwitterion + tRNA(Cys) <-> diphosphate(3-) + AMP + L-cysteinyl-tRNA(Cys) in the intracellular. L-Cysteine:tRNA(Cys) ligase (AMP-forming) (EC 6.1.1.16), encoded by Za10_1024.
- ATP + L-glutamate + tRNA(Glu) <-> diphosphate(3-) + AMP + L-glutamyl-tRNA(Glu) in the intracellular. L-glutamate:tRNA(Glu) ligase (AMP-forming) (EC 6.1.1.17, 6.1.1.24), encoded by Za10_0398 or Za10_1205.
- H2O + ATP + L-glutamine zwitterion + L-glutamyl-tRNA(Glu) <-> 2 H(+) + ADP + L-glutamate + Gln-tRNA(Gln) + phosphate in the intracellular. Glu-tRNA(Gln):L-glutamine amido-ligase(ADP-forming) (EC 6.3.5.7), encoded by Za10_0498 or Za10_0499 or Za10_0500.
- H2O + ATP + L-glutamine zwitterion + L-aspartyl-tRNA(Asn) <-> 2 H(+) + ADP + L-glutamate + Asn-tRNA(Asn) + phosphate in the intracellular. Asp-tRNA(Asn):L-glutamine amido-ligase (ADP-forming) (EC 6.3.5.6), encoded by Za10_0498 or Za10_0499 or Za10_0500.
- H(+) + diphosphate(3-) + AMP + L-isoleucyl-tRNA(Ile) <-> L-isoleucine zwitterion + ATP + tRNA(Ile) in the intracellular. L-Isoleucine:tRNA(Ile) ligase (AMP-forming) (EC 6.1.1.5), encoded by Za10_0909.
- H(+) + diphosphate(3-) + AMP + L-histidyl-tRNA(His) <-> L-histidine zwitterion + ATP + tRNA(His) in the intracellular. L-Histidine:tRNA(His) ligase (AMP-forming) (EC 6.1.1.21), encoded by Za10_1694.
- H(+) + diphosphate(3-) + AMP + L-phenylalanyl-tRNA(Phe) <-> ATP + tRNA(Phe) + L-phenylalanine in the intracellular. L-Phenylalanine:tRNA(Ala) ligase (AMP-forming) (EC 6.1.1.20), encoded by Za10_1688 or Za10_1689.
- 2 H(+) + diphosphate(3-) + AMP + Arg-tRNA(Arg) <-> ATP + L-argininium(1+) + tRNA(Arg) in the intracellular. L-Arginine:tRNA(Arg) ligase (AMP-forming) (EC 6.1.1.19), encoded by Za10_0447.
- H(+) + diphosphate(3-) + AMP + glycyl-tRNA(Gly) <-> glycine + ATP + tRNA(Gly) in the intracellular. glycine:tRNA(Gly) ligase (AMP-forming) (EC 6.1.1.14), encoded by Za10_1744 or Za10_1745.
- ATP + L-aspartate(1-) + tRNA(Asp) <-> diphosphate(3-) + AMP + L-aspartyl-tRNA(Asn) in the intracellular. L-Aspartate:tRNA(Asp) ligase (AMP-forming) (EC 6.1.1.12, 6.1.1.23), encoded by Za10_0557.
- H(+) + diphosphate(3-) + AMP + L-seryl-tRNA(Ser) <-> ATP + L-serine + tRNA(Ser) in the intracellular. L-Serine:tRNA(Ser) ligase (AMP-forming) (EC 6.1.1.11), encoded by Za10_0316.
- H(+) + ATP + L-serine + tRNA(Sec) <-> diphosphate(3-) + AMP + L-seryl-tRNA(Sec) in the intracellular. L-serine:tRNASec ligase (AMP-forming) (EC 6.1.1.11), encoded by Za10_0316.
- H(+) + diphosphate(3-) + AMP + L-valyl-tRNA(Val) <-> L-valine zwitterion + ATP + tRNA(Val) in the intracellular. L-Valine:tRNAVal ligase (AMP-forming) (EC 6.1.1.9), encoded by Za10_1262.
- H(+) + diphosphate(3-) + AMP + Ala-tRNA(Ala) <-> ATP + L-alanine zwitterion + tRNA(Ala) in the intracellular. L-Alanine:tRNA(Ala) ligase (AMP-forming) (EC 6.1.1.7), encoded by Za10_0445.
- H(+) + ATP + L-lysinium(1+) + MNXM95609 <-> diphosphate(3-) + AMP + L-lysyl-tRNA(Lys) in the intracellular. L-Lysine:tRNALys ligase (AMP-forming) (EC 6.1.1.6), encoded by Za10_0405.
- H(+) + diphosphate(3-) + AMP + Leu-tRNA(Leu) <-> L-leucine zwitterion + ATP + tRNA(Leu) in the intracellular. L-Leucine:tRNA(Leu) ligase (AMP-forming) (EC 6.1.1.4), encoded by Za10_1754.
- H(+) + diphosphate(3-) + AMP + L-threonyl-tRNA(Thr) <-> L-threonine zwitterion + ATP + tRNA(Thr) in the intracellular. L-Threonine:tRNA(Thr) ligase (AMP-forming) (EC 6.1.1.3), encoded by Za10_0514.
- H(+) + diphosphate(3-) + AMP + L-tryptophyl-tRNA(Trp) <-> ATP + tRNA(Trp) + L-tryptophan zwitterion in the intracellular. L-Tryptophan -tRNA(Trp) ligase (AMP-forming) (EC 6.1.1.2), encoded by Za10_1576.
- H(+) + diphosphate(3-) + AMP + L-tyrosyl-tRNA(Tyr) <-> ATP + L-tyrosine zwitterion + tRNA(Tyr) in the intracellular. L-Tyrosine:tRNA(Tyr) ligase (AMP-forming) (EC 6.1.1.1), encoded by Za10_1573.
- H(+) + diphosphate(3-) + AMP + L-prolyl-tRNA(Pro) <-> L-proline + ATP + tRNA(Pro) in the intracellular. L-proline:tRNA(Pro) ligase (AMP-forming) (EC 6.1.1.15), encoded by Za10_0790.